Citric acid cycle in Homo sapiens
Subsystem of Recon2.v04 (opencobra/cobratoolbox), a genome-scale metabolic model of Homo sapiens. It holds 20 reactions and 28 genes.

- ATP + CoA + Citrate → ADP + phosphate + Acetyl-CoA + Oxaloacetate in the cytosol. ATP-Citrate lyase (EC 2.3.3.8), encoded by (ACLY) or (ACLY). PMID 2295639. ATP dependent citrate lyase.  Reaction is reversible in KEGG (new EC 2.3.3.8) NCD
- NAD+ + (S)-malate(2-) ⇌ H+ + NADH + Oxaloacetate in the cytosol. malate dehydrogenase (EC 1.1.1.37), encoded by (MDH1B) or (MDH1). PMID 15565635, 9933076.
- Citrate ⇌ Isocitrate in the cytosol. aconitase (EC 4.2.1.3), encoded by (IREB2) or (ACO1). PMID 10419470, 17244191, 17244192. SMP. Biochemical
- NADP+ + Isocitrate → NADPH + 2-Oxoglutarate + CO2 in the cytosol. isocitrate dehydrogenase (NADP) (EC 1.1.1.42), encoded by IDH1. PMID 10521434. Two reactions (ICDH1 and ICDH2) for isocitrate dehydrogenase
- Citrate → acetate + Oxaloacetate in the cytosol. Citrate lyase (EC 4.1.3.6), encoded by (CLYBL) or (CLYBL). PMID 11741334.
- H2O + Fumarate ⇌ (S)-malate(2-) in the cytosol. fumarase (EC 4.2.1.2), encoded by FH.
- NADP+ + Isocitrate → 2-Oxoglutarate + CO2 + NADPH in the peroxisome. Isocitrate dehydrogenase (NADP+) (EC 1.1.1.42), encoded by IDH1. PMID 10521434. Strathern indicates this reaction as irreversible. It may be reversible. Location is the peroxisomal matrix (MIPS). IF
- FAD + Succinate ⇌ FADH2 + Fumarate in the mitochondrion. succinate dehydrogenase (EC 1.3.99.1), encoded by SDHA and SDHD and SDHC and SDHB. PMID 6945861. NCD. Biochemical, Genetic
- H2O + Fumarate ⇌ (S)-malate(2-) in the mitochondrion. fumarase, mitochondrial (EC 4.2.1.2), encoded by FH. PMID 16774737, 17111171, 17111172. IF. Biochemical
- NAD+ + (S)-malate(2-) ⇌ H+ + NADH + Oxaloacetate in the mitochondrion. malate dehydrogenase, mitochondrial (EC 1.1.1.37), encoded by (MDH2) or (MDH1). PMID 15565635, 9933076. IF. Biochemical
- H2O + Acetyl-CoA + Oxaloacetate → H+ + CoA + Citrate in the mitochondrion. citrate synthase (EC 4.1.3.7), encoded by (CS) or (CS). PMID 16006620, 9933076. IF old EC number (4.1.3.7) is obsolete -- transferred to 2.3.3.1 NCD. Biochemical
- Citrate ⇌ Isocitrate in the mitochondrion. Aconitate hydratase (EC 4.2.1.3), encoded by (ACO2) or (ACO1). PMID 10419470, 17244191, 17244192. IF. Biochemical
- NAD+ + Isocitrate → 2-Oxoglutarate + CO2 + NADH in the mitochondrion. Isocitrate dehydrogenase (NAD+) (EC 1.1.1.41), encoded by (IDH3G and IDH3B and IDH3A) or (IDH3B and IDH3G and IDH3A) or (IDH3B and IDH3G and IDH3A) or (IDH3B and IDH3G and IDH3A) or (IDH3G and IDH3A and IDH3B) or (IDH3G and IDH3A and IDH3B). PMID 10601238, 14555658. The reaction may be reversible. Strathern shows the reactions as irreversible. IF. Biochemical, Genetic
- 2-Oxoglutarate + CoA + NAD+ → CO2 + NADH + Succinyl-CoA in the mitochondrion. 2-oxoglutarate dehydrogenase (EC 2.3.1.61), encoded by (OGDH) and (DLD and PDHX) and (DLST) or (OGDH) and (DLD and PDHX) and (DLST). PMID 1542694. EC taken from Ligand TV. Genetic
- CoA + GTP + Succinate ⇌ phosphate + GDP + Succinyl-CoA in the mitochondrion. Succinate--CoA ligase (GDP-forming) (EC 6.2.1.4), encoded by SUCLG1 and SUCLG2. PMID 9765291.
- CoA + ATP + Succinate ⇌ ADP + phosphate + Succinyl-CoA in the mitochondrion. Succinate--CoA ligase (ADP-forming) (EC 6.2.1.5), encoded by SUCLG1 and SUCLA2. PMID 9765291. MIPS: cofactor ATP IF changed EC from 6.2.1.4 to 6.2.1.5 - NCD
- NADP+ + Isocitrate ⇌ NADPH + 2-Oxoglutarate + CO2 in the mitochondrion. Isocitrate dehydrogenase (NADP+) (EC 1.1.1.42), encoded by IDH2. PMID 12234803, 8187868. The reaction may be reversible. Strathern shows the reaction as irreversible. IF
- 2-Oxoglutarate + L-alanine ⇌ L-glutamate(1-) + pyruvate in the mitochondrion. L-Alanine:2-oxoglutarate aminotransferase Glutamate metabolism / Alanine and aspartate metabolism EC:2.6.1.2, encoded by GPT2 or GPT. PMID 15663181, 2088925, 454616.
- ubiquinone-10 + Succinate → Ubiquinol-10 + Fumarate in the mitochondrion. Succinate:ubiquinone oxidoreductase Citrate cycle (TCA cycle) EC:1.3.5.1, encoded by SDHA and SDHB and SDHC and SDHD. PMID 2843227.
- NAD+ + (S)-malate(2-) ⇌ H+ + NADH + Oxaloacetate in the peroxisome. malate dehydrogenase, peroxisomal, no gene assigned. PMID 17173541. added during gap filling. Assumption that such a reaction can exist. Mamalian peroxisome do not contain malate dehydrogenase.

Genes: ACLY, IREB2, ACO1, ACO2, OGDH, DLD, PDHX, DLST, CLYBL, CS, FH, IDH3G, IDH3B, IDH3A, IDH1, IDH2, MDH1B, MDH1, MDH2, SDHA, SDHD, SDHC, SDHB, SUCLG1, SUCLG2, SUCLA2, GPT2, GPT